One subsystem of iCre1355_mixo (pramotec/GSMN_chlamy), a genome-scale metabolic model of Chlamydomonas reinhardtii: 26 reactions and 35 genes.

1. alanine aminotransferase, mitochondrial
   L-Alanine + 2-Oxoglutarate <-> Pyruvate + L-Glutamate  (mitochondria)
   Genes: Cre10.g451950.t1.2 or Cre06.g284700.t1.2

2. aspartate aminotransferase, mitochondrial
   2-Oxoglutarate + L-Aspartate <-> L-Glutamate + Oxaloacetate  (mitochondria)
   Genes: Cre02.g097900.t1.2 or Cre09.g387726.t1.1 or Cre06.g257950.t1.2 or Cre02.g147302.t1.1

3. pyruvate dehydrogenase (lipoamide), mitochondrial irreversible, EC 1.2.4.1, 2.2.1.6, 4.1.1.1
   Pyruvate + Thiamine diphosphate + H+ -> 2-(alpha-Hydroxyethyl)thiamine diphosphate + CO2  (mitochondria)
   Genes: (Cre16.g677026.t1.1 and Cre07.g337650.t1.2) or (Cre16.g677026.t1.1 and Cre03.g165700.t1.1) or (Cre01.g055453.t1.1 and Cre09.g386758.t1.1)

4. Pyruvate dehydrogenase (lipoamide), mitochondrial irreversible, EC 1.2.4.1
   2-(alpha-Hydroxyethyl)thiamine diphosphate + Lipoamide -> S-Acetyldihydrolipoamide + Thiamine diphosphate  (mitochondria)
   Genes: (Cre16.g677026.t1.1 and Cre07.g337650.t1.2) or (Cre16.g677026.t1.1 and Cre03.g165700.t1.1) or (Cre01.g055453.t1.1 and Cre09.g386758.t1.1)

5. pyruvate dehydrogenase (dihydrolipoamide acetyltransferase), EC 2.3.1.12, 2.3.1.168
   S-Acetyldihydrolipoamide + CoA <-> Acetyl-CoA + Dihydrolipoamide  (mitochondria)
   Genes: Cre06.g252550.t1.1 or Cre09.g386735.t1.1

6. alanine---tRNA ligase
   ATP + L-Alanine + tRNA(Ala) -> AMP + Diphosphate + L-Alanyl-tRNA(Ala) + H+  (mitochondria)
   Genes: Cre02.g143200.t1.1 or (Cre08.g368900.t1.2 or Cre08.g368900.t2.1)

7. asparagine---tRNA ligase
   ATP + L-Asparagine + tRNA(Asn) -> AMP + Diphosphate + L-Asparaginyl-tRNA(Asn) + H+  (mitochondria)
   Genes: Cre03.g193800.t1.1

8. L-aspartate oxidase, mitochondria, EC 1.4.3.16, 1.4.3.2
   L-Aspartate + H2O + O2 -> Oxaloacetate + Ammonium + Hydrogen peroxide  (mitochondria)
   Genes: Cre12.g528450.t1.2

9. aspartate---tRNA ligase
   tRNA(Asp) + L-Aspartate + ATP -> L-Aspartyl-tRNA(Asp) + Diphosphate + AMP  (mitochondria)
   Genes: Cre09.g390986.t1.1 or Cre06.g279150.t1.2

10. aspartate aminotransferase, chloroplast, EC 2.6.1.1
   2-Oxoglutarate + L-Aspartate <-> L-Glutamate + Oxaloacetate  (chloroplast)
   Genes: Cre02.g097900.t1.2 or Cre09.g387726.t1.1 or Cre02.g147302.t1.1

11. alanine---glyoxylate aminotransferase
   L-Alanine + Glyoxylate -> Pyruvate + Glycine  (mitochondria)
   Genes: Cre03.g182800.t1.1 or Cre16.g650650.t1.1 or Cre06.g294650.t1.2

12. alanine---glyoxylate aminotransferase, glyoxysome
   L-Alanine + Glyoxylate -> Pyruvate + Glycine  (glyoxysome)
   Genes: Cre03.g182800.t1.1 or Cre16.g650650.t1.1 or Cre06.g294650.t1.2

13. asparaginase, EC 3.5.1.1, 3.5.1.38, 3.5.5.4
   L-Asparagine + H2O + H+ -> L-Aspartate + Ammonium  (glyoxysome)
   Genes: Cre13.g576150.t1.1 or (Cre08.g385400.t1.2 or Cre08.g385400.t2.1)

14. Pyruvate carboxylase
   ATP + Bicarbonate + Pyruvate -> ADP + H+ + Oxaloacetate + Phosphate  (cytosol)
   Genes: Cre06.g258700.t1.1

15. L-aspartate oxidase
   L-Aspartate + H2O + O2 -> Oxaloacetate + Ammonium + Hydrogen peroxide  (cytosol)
   Genes: Cre12.g528450.t1.2

16. asparagine---tRNA ligase
   ATP + L-Asparagine + tRNA(Asn) -> AMP + Diphosphate + L-Asparaginyl-tRNA(Asn) + H+  (cytosol)
   Genes: Cre03.g193800.t1.1

17. Asparagine-tRNA aminoacylhydrolase
   L-Asparaginyl-tRNA(Asn) + H2O -> L-Asparagine + tRNA(Asn)  (cytosol)
   Genes: Cre17.g747297.t1.1 or Cre02.g076600.t1.2

18. aspartate---tRNA ligase
   ATP + L-Aspartate + tRNA(Asp) -> AMP + Diphosphate + L-Aspartyl-tRNA(Asp) + H+  (cytosol)
   Genes: Cre06.g279150.t1.2

19. Aspartate-tRNA aminoacylhydrolase
   L-Aspartyl-tRNA(Asp) + H2O -> L-Aspartate + tRNA(Asp)  (cytosol)
   Genes: Cre17.g747297.t1.1 or Cre02.g076600.t1.2

20. asparagine synthase (glutamine-hydrolysing)
   ATP + L-Aspartate + L-Glutamine + H2O -> AMP + Diphosphate + L-Asparagine + L-Glutamate + H+  (cytosol)
   Genes: Cre01.g004300.t1.2 or Cre07.g321050.t1.1

21. alanine---tRNA ligase, EC 6.1.1.7
   ATP + L-Alanine + tRNA(Ala) -> AMP + Diphosphate + L-Alanyl-tRNA(Ala) + H+  (cytosol)
   Genes: Cre02.g143200.t1.1

22. Alanine-tRNA aminoacylhydrolase
   L-Alanyl-tRNA(Ala) + H2O -> L-Alanine + tRNA(Ala)  (cytosol)
   Genes: Cre17.g747297.t1.1 or Cre02.g076600.t1.2

23. pyruvate dehydrogenase (dihydrolipoamide acetyltransferase), chloroplast, EC 2.3.1.12, 2.3.1.168
   S-Acetyldihydrolipoamide + CoA <-> Acetyl-CoA + Dihydrolipoamide  (chloroplast)
   Genes: Cre03.g158900.t1.2

24. dihydrolipoamide dehydrogenase (E3), chloroplast, EC 1.8.1, 1.8.1.4
   Dihydrolipoamide + NAD+ <-> H+ + Lipoamide + NADH  (chloroplast)
   Genes: Cre01.g016500.t1.1

25. Pyruvate dehydrogenase (lipoamide), chloroplast irreversible, EC 1.2.4.1
   2-(alpha-Hydroxyethyl)thiamine diphosphate + Lipoamide -> S-Acetyldihydrolipoamide + Thiamine diphosphate  (chloroplast)
   Genes: (Cre02.g099850.t1.1 and Cre03.g194200.t1.2) or (Cre01.g055453.t1.1 and Cre09.g386758.t1.1)

26. pyruvate dehydrogenase (acetyl-transferring), EC 1.2.4.1, 2.2.1.6, 4.1.1.1
   Pyruvate + Thiamine diphosphate + H+ -> 2-(alpha-Hydroxyethyl)thiamine diphosphate + CO2  (chloroplast)
   Genes: (Cre02.g099850.t1.1 and Cre03.g194200.t1.2) or (Cre01.g055453.t1.1 and Cre09.g386758.t1.1)

Genes: Cre10.g451950.t1.2, Cre06.g284700.t1.2, Cre02.g143200.t1.1, Cre08.g368900.t1.2, Cre08.g368900.t2.1, Cre03.g193800.t1.1, Cre12.g528450.t1.2, Cre09.g390986.t1.1, Cre06.g279150.t1.2, Cre17.g747297.t1.1, Cre02.g076600.t1.2, Cre02.g097900.t1.2, Cre09.g387726.t1.1, Cre02.g147302.t1.1, Cre03.g182800.t1.1, Cre16.g650650.t1.1, Cre06.g294650.t1.2, Cre01.g004300.t1.2, Cre07.g321050.t1.1, Cre13.g576150.t1.1, Cre08.g385400.t1.2, Cre08.g385400.t2.1, Cre06.g257950.t1.2, Cre03.g158900.t1.2, Cre06.g252550.t1.1, Cre09.g386735.t1.1, Cre02.g099850.t1.1, Cre03.g194200.t1.2, Cre01.g055453.t1.1, Cre09.g386758.t1.1, Cre16.g677026.t1.1, Cre07.g337650.t1.2, Cre03.g165700.t1.1, Cre01.g016500.t1.1, Cre06.g258700.t1.1

Subsystem: Alanine and aspartate metabolism